One subsystem of SRR9274786.asm1 (Gibbons-Lab/2021_microbiome_course_data), a genome-scale metabolic model of an organism or community that the file does not name: 15 reactions and 17 genes.
The model file names no subsystems; reactions are grouped by the subsystem or pathway that their identifiers have in BiGG, VMH, KEGG or MetaCyc, so a group may be only a fragment of its pathway.

1. Glucose 6-phosphate dehydrogenase, EC 1.1.1.363, 1.1.1.49
   D-Glucose 6-phosphate + NADP+ ⇌ 6-phospho-D-glucono-1,5-lactone + H+ + NADPH  (cytosol)
   Genes: k141_6_1

2. 6-phosphogluconolactonase, EC 3.1.1.31
   6-phospho-D-glucono-1,5-lactone + H2O → 6-Phospho-D-gluconate + H+  (cytosol)
   Genes: k141_158_3 or k141_345_19 or k141_6_1 or k141_6_2

3. 6-phosphogluconate dehydratase, EC 4.2.1.12
   6-Phospho-D-gluconate → 2-Dehydro-3-deoxy-D-gluconate 6-phosphate + H2O  (cytosol)
   Genes: k141_139_16

4. 2-dehydro-3-deoxy-phosphogluconate aldolase, EC 4.1.2.14, 4.1.2.55
   2-Dehydro-3-deoxy-D-gluconate 6-phosphate → Glyceraldehyde 3-phosphate + Pyruvate  (cytosol)
   Genes: k141_48_41

5. Transaldolase, EC 2.2.1.2
   Glyceraldehyde 3-phosphate + Sedoheptulose 7-phosphate ⇌ D-Erythrose 4-phosphate + D-Fructose 6-phosphate  (cytosol)
   Genes: k141_261_2

6. Sedoheptulose 1,7-bisphosphate D-glyceraldehyde-3-phosphate-lyase, EC 4.1.2.13
   Sedoheptulose 1,7-bisphosphate ⇌ Dihydroxyacetone phosphate + D-Erythrose 4-phosphate  (cytosol)
   Genes: k141_74_14

7. Transketolase, EC 2.2.1.1
   D-Erythrose 4-phosphate + D-Xylulose 5-phosphate ⇌ D-Fructose 6-phosphate + Glyceraldehyde 3-phosphate  (cytosol)
   Genes: k141_33_42

8. Transketolase, EC 2.2.1.1
   Alpha-D-Ribose 5-phosphate + D-Xylulose 5-phosphate ⇌ Glyceraldehyde 3-phosphate + Sedoheptulose 7-phosphate  (cytosol)
   Genes: k141_33_42

9. Phosphofructokinase (s7p), EC 2.7.1.11
   ATP + Sedoheptulose 7-phosphate → ADP + H+ + Sedoheptulose 1,7-bisphosphate  (cytosol)
   Genes: k141_391_1 or k141_68_23

10. Sedoheptulose-bisphosphatase, EC 3.1.3.11, 3.1.3.37
   H2O + Sedoheptulose 1,7-bisphosphate → Phosphate + Sedoheptulose 7-phosphate  (cytosol)
   Genes: k141_225_9

11. Phosphogluconate dehydrogenase, EC 1.1.1.351, 1.1.1.44
   6-Phospho-D-gluconate + NADP+ → CO2 + NADPH + D-Ribulose 5-phosphate  (cytosol)
   Genes: k141_225_1

12. Ribulose 5-phosphate 3-epimerase, EC 5.1.3.1
   D-Ribulose 5-phosphate ⇌ D-Xylulose 5-phosphate  (cytosol)
   Genes: k141_418_5

13. Ribose-5-phosphate isomerase, EC 5.3.1.6
   Alpha-D-Ribose 5-phosphate ⇌ D-Ribulose 5-phosphate  (cytosol)
   Genes: k141_231_9 or k141_33_41

14. Glucose 6 phosphate isomerase, EC 5.1.3.15, 5.3.1.9
   D-Glucose 6-phosphate ⇌ Beta D glucose 6 phosphate  (cytosol)
   Genes: k141_429_12

15. Beta-D-Glucose-6-phosphate NADP+ 1-oxoreductase, EC 1.1.1.363, 1.1.1.49
   Beta D glucose 6 phosphate + NADP+ → 6-phospho-D-glucono-1,5-lactone + H+ + NADPH  (cytosol)
   Genes: k141_6_1

Genes: k141_48_41, k141_139_16, k141_74_14, k141_6_1, k141_429_12, k141_225_1, k141_391_1, k141_68_23, k141_158_3, k141_345_19, k141_6_2, k141_418_5, k141_231_9, k141_33_41, k141_225_9, k141_261_2, k141_33_42

Subsystem: Pentose phosphate pathway